Pentose phosphate pathway in Streptococcus salivarius
Subsystem of 1316413.3 (emmamglass/Bacterial_Pathogens_GENRE_Database), a genome-scale metabolic model of Streptococcus salivarius. It holds 12 reactions and 19 genes.
The model file names no subsystems; reactions are grouped by the subsystem or pathway that their identifiers have in BiGG, VMH, KEGG or MetaCyc, so a group may be only a fragment of its pathway.
Gene identifiers with a prefix, such as mbj:KQ51_01759, appear to be sequence matches in KEGG and can belong to other species.

reaction | equation | compartment | EC | gene rule | PMID
rxn33469_c: Ribokinase | D-Ribose + ATP <=> ADP + H+ + ribose-5-phosphate | cytosol | 2.7.1.15 | mbj:KQ51_01759 or hsd:SD1D_2303 or erwi:GN242_00030 | -
rxn38273_c: 5-phosphoribose pyrophosphorylase | ATP + ribose-5-phosphate <=> AMP + H+ + PRPP | cytosol | 2.7.6.1 | stj:SALIVA_1524 or ssr:SALIVB_0560 or stj:SALIVA_0035 | -
rxn38284_c: 5-phosphoribose isomerase | ribose-5-phosphate <=> D-Ribulose5-phosphate | cytosol | 5.3.1.6 | ssah:HSISS4_00871 | -
rxn28146_c: Erythrose-4-Phosphate Epimerase | D-Ribulose5-phosphate <=> D-Xylulose5-phosphate | cytosol | 5.1.3.1 | ssah:HSISS4_01696 | -
rxn34273_c: Transketolase | D-Xylulose5-phosphate + alpha-D-Ribose 5-phosphate <=> Sedoheptulose7-phosphate + Glyceraldehyde3-phosphate | cytosol | 2.2.1.1 | apv:Apar_0129 or ssah:HSISS4_00410 | -
rxn00784_c: 2-Deoxy-D-Ribose-5-Phosphate Acetaldehyde-Lyase (D-Glyceraldehyde-3-Phosphate-Forming) | deoxyribose-5-phosphate <=> Acetaldehyde + Glyceraldehyde3-phosphate | cytosol | 4.1.2.4 | ssah:HSISS4_01091 | -
rxn27536_c: D-Fructose 6-phosphate:D-glyceraldehyde-3-phosphate glycolaldehyde transferase | D-Xylulose5-phosphate + D-Erythrose4-phosphate <=> Glyceraldehyde3-phosphate + 6-O-phosphonato-beta-D-fructofuranose | cytosol | 2.2.1.1 | apv:Apar_0129 or ssah:HSISS4_00410 | -
rxn38009_c: Phosphogluconate Dehydrogenase (Decarboxylating) | 6-Phospho-D-gluconate + NADP <=> NADPH + CO2 + D-Ribulose5-phosphate | cytosol | 1.1.1.351, 1.1.1.44 | snu:SPNA45_01674 | -
rxn34262_c: Phosphoglucomutase | Ribose 1-phosphate <=> alpha-D-Ribose 5-phosphate | cytosol | 5.4.2.2, 5.4.2.7 | salx:SALLE_v1c03860 or stj:SALIVA_1246 or ssah:HSISS4_01102 or stj:SALIVA_1025 or scp:HMPREF0833_10457 | -
rxn27876_c: ATP:(R)-glycerate 2-phosphotransferase | Glycerate + ATP <=> ADP + H+ + 2-Phospho-D-glycerate | cytosol | 2.7.1.-, 2.7.1.165, 2.7.1.31 | ssah:HSISS4_00549 or caer:CSV91_07250 | -
rxn01986_c: 2-Deoxy-D-ribose 1-phosphate 1,5-phosphomutase | deoxyribose-1-phosphate <=> deoxyribose-5-phosphate | cytosol | 5.4.2.7 | stj:SALIVA_1025 | -
rxn01987_c: Deoxyribokinase | deoxyribose-5-phosphate + ADP + H+ <=> Thyminose + ATP | cytosol | 2.7.1.15 | mbj:KQ51_01759 or hsd:SD1D_2303 or erwi:GN242_00030 | -

Genes: mbj:KQ51_01759, hsd:SD1D_2303, erwi:GN242_00030, salx:SALLE_v1c03860, stj:SALIVA_1246, ssah:HSISS4_01102, stj:SALIVA_1025, scp:HMPREF0833_10457, ssah:HSISS4_01696, ssah:HSISS4_01091, stj:SALIVA_1524, ssr:SALIVB_0560, stj:SALIVA_0035, ssah:HSISS4_00549, caer:CSV91_07250, snu:SPNA45_01674, ssah:HSISS4_00871, apv:Apar_0129, ssah:HSISS4_00410